pyruvate fermentation to hexanol (engineered) in an organism or community that the file does not name
Subsystem of filtered-Reactions.tbl (DriesClose/Validation-PaRMMoSaHN), a genome-scale metabolic model of an organism or community that the file does not name. It holds 3 reactions.

1. (S)-3-Hydroxybutanoyl-CoA hydro-lyase (rxn02167_c0), EC 4.2.1.150
   (S)-3-Hydroxybutyryl-CoA ⇌ H2O + Crotonyl-CoA  (cytosol)

2. (3R)-3-Hydroxybutanoyl-CoA hydro-lyase (rxn02168_c0), EC 4.2.1.150
   (R)-3-Hydroxybutanoyl-CoA ⇌ H2O + Crotonyl-CoA  (cytosol)

3. rxn03874 (rxn03874_c0), EC 4.2.1.150
   H+ + H2O + Crotonyl-CoA ⇌ 3-Hydroxybutanoyl-CoA  (cytosol)